One subsystem of filtered-Reactions.tbl (DriesClose/Validation-PaRMMoSaHN), a genome-scale metabolic model of an organism or community that the file does not name: 3 reactions and 1 gene.

1. lactaldehyde:NADP+ oxidoreductase, EC 1.1.1.283
   NADP + Lactaldehyde <-> H+ + NADPH + 2-Oxopropanal  (cytosol)
   Genes: OCPOBL_05505

2. (S)-Lactaldehyde:NADP+ oxidoreductase, EC 1.1.1.283
   H+ + NADPH + 2-Oxopropanal -> NADP + L-Lactaldehyde  (cytosol)
   Genes: OCPOBL_05505

3. lactaldehyde:NADP+ oxidoreductase, EC 1.1.1.283
   NADP + D-Lactaldehyde <-> H+ + NADPH + 2-Oxopropanal  (cytosol)
   Genes: OCPOBL_05505

Subsystem: methylglyoxal degradation V